Porphyrin and chlorophyll metabolism in Faecalibacterium prausnitzii SL3/3
Subsystem of Path2Models BMID000000142355, a genome-scale metabolic model of Faecalibacterium prausnitzii SL3/3. It holds 30 reactions and 21 genes.
The model assigns no subsystems; reactions are grouped by the KEGG pathway of their KEGG reaction, so a group may be only a fragment of its pathway. Arrows are two-way because the pipeline did not curate directions.

1. Bilirubin beta-diglucuronide glucuronosohydrolase, EC 1.-.-.-, 3.2.1.31
   bis(beta-glucosyluronate)bilirubin + 2 H2O + 3 AH2 ⇌ 2 D-glucopyranuronate + 3 an oxidized electron acceptor + D-Urobilinogen  (intracellular)
   Genes: FPR_25320
   KEGG R04979

2. Fe(II):oxygen oxidoreductase, EC 1.16.3.1
   4 H(+) + 4 Fe(2+) + dioxygen ⇌ 4 Fe(3+) + 2 H2O  (intracellular)
   Genes: FPR_04340
   KEGG R00078

3. R05812, EC 1.3.1.54
   H(+) + cobalt-precorrin-6A + NADPH ⇌ NADP(+) + cobalt-dihydro-precorrin 6  (intracellular)
   Genes: FPR_29170
   KEGG R05812

4. precorrin-6Y:NADP+ oxidoreductase, EC 1.3.1.54
   H(+) + H(+) + precorrin-6A + NADPH ⇌ NADP(+) + precorrin-6B  (intracellular)
   Genes: FPR_29170
   KEGG R05150

5. S-Adenosyl-L-methionine:1-precorrin-6Y C5,15-methyltransferase (C-12-decarboxylating), EC 2.1.1.132
   2 H(+) + CO(2) + precorrin-8X(7-) + 2 S-adenosyl-L-homocysteine ⇌ 2 S-adenosyl-L-methionine + precorrin-6B  (intracellular)
   Genes: FPR_29160
   KEGG R05149

6. coproporphyrinogen-III:S-adenosyl-L-methionine oxidoreductase(decarboxylating), EC 1.3.99.22
   2 CO(2) + 2 5'-deoxyadenosine + protoporphyrinogen(2-) + 2 L-methionine zwitterion ⇌ 2 S-adenosyl-L-methionine + coproporphyrinogen III(4-)  (intracellular)
   Genes: FPR_16110 or FPR_27710
   KEGG R06895

7. R05809, EC 2.1.1.131
   S-adenosyl-L-homocysteine + cobalt-precorrin 4 ⇌ S-adenosyl-L-methionine + cobalt-precorrin 3  (intracellular)
   Genes: FPR_29180
   KEGG R05809

8. cobalt-precorrin-4 methyltransferase, EC 2.1.1.133
   H(+) + S-adenosyl-L-homocysteine + cobalt-precorrin 5 ⇌ S-adenosyl-L-methionine + cobalt-precorrin 4  (intracellular)
   Genes: FPR_29200
   KEGG R05810

9. S-adenosyl-L-methionine:precorrin-3B C17-methyltransferase, EC 2.1.1.131
   2 H(+) + precorrin-4(8-) + S-adenosyl-L-homocysteine ⇌ precorrin-3B(7-) + S-adenosyl-L-methionine  (intracellular)
   Genes: FPR_29180
   KEGG R05180

10. S-adenosyl-L-methionine:precorrin-4 C11 methyltransferase, EC 2.1.1.133
   H(+) + precorrin-5(8-) + S-adenosyl-L-homocysteine ⇌ precorrin-4(8-) + S-adenosyl-L-methionine  (intracellular)
   Genes: FPR_29200
   KEGG R05181

11. S-adenosyl-L-methionine:cobalt-precorrin-5B (C1)-methyltransferase, EC 2.1.1.195
   2 H(+) + S-adenosyl-L-homocysteine + cobalt-precorrin-6A ⇌ S-adenosyl-L-methionine + Cobalt-precorrin 5B  (intracellular)
   Genes: FPR_29210
   KEGG R07773

12. cobalt-precorrin 5A acylhydrolase, EC 3.7.1.12
   H(+) + acetaldehyde + Cobalt-precorrin 5B ⇌ 2 H(+) + H2O + cobalt-precorrin 5  (intracellular)
   Genes: FPR_29190
   KEGG R07772

13. Coproporphyrinogen:oxygen oxidoreductase(decarboxylating), EC 1.3.3.3
   2 H(+) + dioxygen + coproporphyrinogen III(4-) ⇌ 2 CO(2) + 2 H2O + protoporphyrinogen(2-)  (intracellular)
   Genes: FPR_16110 or FPR_27710
   KEGG R03220

14. L-threonine-O-3-phosphate carboxy-lyase, EC 4.1.1.81
   H(+) + O-phosphonato-L-threonine(2-) ⇌ CO(2) + (R)-1-ammoniopropan-2-yl phosphate(1-)  (intracellular)
   Genes: FPR_29080
   KEGG R06530

15. adenosylcobyric acid:(R)-1-aminopropan-2-yl phosphate ligase, EC 6.3.1.10
   H(+) + ADP + adenosylcobinamide phosphate(1-) + phosphate ⇌ (R)-1-ammoniopropan-2-yl phosphate(1-) + ATP + adenosylcobyrate  (intracellular)
   Genes: FPR_29090
   KEGG R06529

16. R05225, EC 6.3.5.10
   4 H(+) + 4 ADP + adenosylcobyrate + 4 L-glutamate + 4 phosphate ⇌ adenosylcob(III)yrinate a,c-diamide + 4 H2O + 4 ATP + 4 L-glutamine zwitterion  (intracellular)
   Genes: FPR_29070
   KEGG R05225

17. ATP:cob(I)yrinic acid-a,c-diamide Cobeta-adenosyltransferase, EC 2.5.1.17
   H(+) + ATP + Cob(I)yrinate a,c diamide ⇌ adenosylcob(III)yrinate a,c-diamide + triphosphate(4-)  (intracellular)
   Genes: FPR_28040
   KEGG R05220

18. ATP:cobinamide Cobeta-adenosyltransferase, EC 2.5.1.17
   H(+) + cob(I)inamide + ATP ⇌ triphosphate(4-) + adenosylcobinamide  (intracellular)
   Genes: FPR_28040
   KEGG R07268

19. R05221, EC 2.7.1.156
   H(+) + ADP + adenosylcobinamide phosphate(1-) ⇌ ATP + adenosylcobinamide  (intracellular)
   Genes: FPR_29130
   KEGG R05221

20. R06558, EC 2.7.1.156
   H(+) + GTP + adenosylcobinamide ⇌ H(+) + GDP(2-) + adenosylcobinamide phosphate(1-)  (intracellular)
   Genes: FPR_29130
   KEGG R06558

21. R05222, EC 2.7.7.62
   H(+) + GTP + adenosylcobinamide phosphate(1-) ⇌ diphosphate(3-) + adenosylcobinamide-GDP  (intracellular)
   Genes: FPR_29130
   KEGG R05222

22. R05223, EC 2.7.8.26
   H(+) + GMP(3-) + adenosylcobalamin ⇌ adenosylcobinamide-GDP + alpha-ribazole  (intracellular)
   Genes: FPR_29120
   KEGG R05223

23. L-glutamate:tRNA(Glu) ligase (AMP-forming), EC 6.1.1.17, 6.1.1.24
   ATP + L-glutamate + tRNA(Glu) ⇌ diphosphate(3-) + AMP + L-glutamyl-tRNA(Glu)  (intracellular)
   Genes: FPR_08850 or FPR_11160
   KEGG R05578

24. adenosylcobyric acid:(R)-1-aminopropan-2-ol ligase (ADP-forming), EC 6.3.1.10
   H(+) + adenosylcobinamide + ADP + phosphate ⇌ (2R)-2-hydroxypropylammonium + ATP + adenosylcobyrate  (intracellular)
   Genes: FPR_29090
   KEGG R07302

25. adenosylcobinamide amidohydrolase, EC 3.5.1.90
   H2O + adenosylcobinamide ⇌ (2R)-2-hydroxypropylammonium + adenosylcobyrate  (intracellular)
   Genes: FPR_29090
   KEGG R05226

26. R05224, EC 6.3.5.9
   2 H2O + 2 ATP + 2 L-glutamine zwitterion + hydrogenobyrinate ⇌ 2 H(+) + 2 ADP + 2 L-glutamate + 2 phosphate + hydrogenobyrinate a,c-diamide  (intracellular)
   Genes: FPR_29150
   KEGG R05224

27. cobyrinate:L-glutamine amido-ligase (ADP-forming), EC 6.3.5.11
   2 H(+) + 2 ADP + 2 L-glutamate + 2 phosphate + cob(II)yrinic acid a,c diamide(4-) ⇌ cob(II)yrinate(6-) + 2 H2O + 2 ATP + 2 L-glutamine zwitterion  (intracellular)
   Genes: FPR_29150
   KEGG R05815

28. R05814, EC 5.4.1.2
   cob(II)yrinate(6-) ⇌ cobalt-precorrin-8X  (intracellular)
   Genes: FPR_29060
   KEGG R05814

29. Precorrin 8X 11,12-methylmutase, EC 5.4.1.2
   H(+) + precorrin-8X(7-) ⇌ hydrogenobyrinate  (intracellular)
   Genes: FPR_29060
   KEGG R05177

30. Nicotinate-nucleotide:dimethylbenzimidazole phospho-D-ribosyltransferase, EC 2.4.2.21
   H(+) + alpha-ribazole 5'-phosphate(2-) + nicotinate ⇌ 5,6-dimethylbenzimidazole + nicotinate beta-D-ribonucleotide  (intracellular)
   Genes: FPR_29140
   KEGG R04148

Genes: FPR_16110, FPR_27710, FPR_25320, FPR_04340, FPR_08850, FPR_11160, FPR_29180, FPR_29200, FPR_29170, FPR_29060, FPR_29150, FPR_28040, FPR_29070, FPR_29130, FPR_29080, FPR_29120, FPR_29140, FPR_29090, FPR_29160, FPR_29190, FPR_29210